2-Oxocarboxylic acid metabolism - Thermococcus sp. 5-4
KEGG pathway thh01210
Organism: Thermococcus sp. 5-4 (Prokaryotes > Archaea > Methanobacteriota > Thermococcus)
The steps and any description are KEGG's general ones. This genome's genes are matched to them by orthology.
Class: Pathway map

Reactions
* Pyruvate => (S)-2-Acetolactate. (S)-2-Acetolactate + CO2 <=> 2 Pyruvate (R00226, EC 2.2.1.6). Catalysed by acetolactate synthase I/III small subunit: CDI07_07075.
* 2-Oxobutanoate => (S)-2-Aceto-2-hydroxybutanoate. Pyruvate + 2-Oxobutanoate <=> (S)-2-Aceto-2-hydroxybutanoate + CO2 (R08648, EC 2.2.1.6). Catalysed by acetolactate synthase I/III small subunit: CDI07_07075.
* N-Acetylornithine => L-Ornithine. N-Acetylornithine + H2O <=> Acetate + L-Ornithine (R00669, EC 3.5.1.16). Catalysed by acetylornithine deacetylase: CDI07_05335.
* Links 2-Oxoglutarate + L-Phenylalanine and L-Glutamate + Phenylpyruvate. L-Phenylalanine + 2-Oxoglutarate <=> Phenylpyruvate + L-Glutamate (R00694, EC 2.6.1.1). Catalysed by aspartate aminotransferase: CDI07_06895.
* Links 2-Oxoglutarate + L-Tyrosine and L-Glutamate + 3-(4-Hydroxyphenyl)pyruvate. L-Tyrosine + 2-Oxoglutarate <=> 3-(4-Hydroxyphenyl)pyruvate + L-Glutamate (R00734, EC 2.6.1.1). Catalysed by aspartate aminotransferase: CDI07_06895.
* 2-Oxoglutarate => Succinyl-CoA. 2 Reduced ferredoxin + Succinyl-CoA + CO2 + 2 H+ <=> 2 Oxidized ferredoxin + 2-Oxoglutarate + CoA (R01197, EC 1.2.7.11, 1.2.7.3). Catalysed by 2-oxoglutarate/2-oxoacid ferredoxin oxidoreductase subunit alpha: CDI07_03575, CDI07_03590, CDI07_04900; 2-oxoglutarate/2-oxoacid ferredoxin oxidoreductase subunit beta: CDI07_03570, CDI07_03585, CDI07_04905; 2-oxoglutarate ferredoxin oxidoreductase subunit delta: CDI07_03595; 2-oxoglutarate ferredoxin oxidoreductase subunit gamma: CDI07_03565, CDI07_03580.
* 2-Oxoadipate <=> L-2-Aminoadipate. L-2-Aminoadipate + 2-Oxoglutarate <=> 2-Oxoadipate + L-Glutamate (R01939, EC 2.6.1.39). Catalysed by 2-aminoadipate transaminase: CDI07_08300.
* Pyruvate => Acetyl-CoA. 2 Reduced ferredoxin + Acetyl-CoA + CO2 + 2 H+ <=> 2 Oxidized ferredoxin + Pyruvate + CoA (R01196, EC 1.2.7.1, 1.2.7.11). Catalysed by pyruvate ferredoxin oxidoreductase alpha subunit: porA (CDI07_07375); pyruvate ferredoxin oxidoreductase beta subunit: CDI07_07370; pyruvate ferredoxin oxidoreductase delta subunit: porD (CDI07_07380); 2-oxoglutarate/2-oxoacid ferredoxin oxidoreductase subunit alpha: CDI07_03575, CDI07_03590, CDI07_04900; 2-oxoglutarate/2-oxoacid ferredoxin oxidoreductase subunit beta: CDI07_03570, CDI07_03585, CDI07_04905; 2-oxoisovalerate/pyruvate ferredoxin oxidoreductase gamma subunit: CDI07_07400.
* 3-Methyl-2-oxobutanoic acid => 2-Methylpropanoyl-CoA. 3-Methyl-2-oxobutanoic acid + CoA + 2 Oxidized ferredoxin <=> 2-Methylpropanoyl-CoA + CO2 + 2 Reduced ferredoxin + H+ (R07160, EC 1.2.7.7). Catalysed by 2-oxoisovalerate ferredoxin oxidoreductase alpha subunit: porA (CDI07_07390); 2-oxoisovalerate ferredoxin oxidoreductase beta subunit: CDI07_07385; 2-oxoisovalerate ferredoxin oxidoreductase delta subunit: vorD (CDI07_07395); 2-oxoisovalerate/pyruvate ferredoxin oxidoreductase gamma subunit: CDI07_07400.
* 2-Oxobutanoate => Propanoyl-CoA. 2 Oxidized ferredoxin + 2-Oxobutanoate + CoA <=> 2 Reduced ferredoxin + Propanoyl-CoA + CO2 + 2 H+ (R01199, EC 1.2.7.1). Catalysed by pyruvate ferredoxin oxidoreductase alpha subunit: porA; pyruvate ferredoxin oxidoreductase beta subunit: CDI07_07370; pyruvate ferredoxin oxidoreductase delta subunit: porD; 2-oxoisovalerate/pyruvate ferredoxin oxidoreductase gamma subunit: CDI07_07400.
* (S)-3-Methyl-2-oxopentanoic acid => (S)-2-Methylbutanoyl-CoA. (S)-3-Methyl-2-oxopentanoic acid + CoA + 2 Oxidized ferredoxin <=> (S)-2-Methylbutanoyl-CoA + CO2 + 2 Reduced ferredoxin + H+ (R08567, EC 1.2.7.7). Catalysed by 2-oxoisovalerate ferredoxin oxidoreductase alpha subunit: porA; 2-oxoisovalerate ferredoxin oxidoreductase beta subunit: CDI07_07385; 2-oxoisovalerate ferredoxin oxidoreductase delta subunit: vorD; 2-oxoisovalerate/pyruvate ferredoxin oxidoreductase gamma subunit: CDI07_07400.
* Oxaloacetate <=> L-Aspartate. L-Aspartate + 2-Oxoglutarate <=> Oxaloacetate + L-Glutamate (R00355, EC 2.6.1.1). Catalysed by aspartate aminotransferase: CDI07_06895.
* 4-Methyl-2-oxopentanoate => 3-Methylbutanoyl-CoA. 4-Methyl-2-oxopentanoate + CoA + 2 Oxidized ferredoxin <=> 3-Methylbutanoyl-CoA + CO2 + 2 Reduced ferredoxin + H+ (R08566, EC 1.2.7.7). Catalysed by 2-oxoisovalerate ferredoxin oxidoreductase alpha subunit: porA; 2-oxoisovalerate ferredoxin oxidoreductase beta subunit: CDI07_07385; 2-oxoisovalerate ferredoxin oxidoreductase delta subunit: vorD; 2-oxoisovalerate/pyruvate ferredoxin oxidoreductase gamma subunit: CDI07_07400.
* L-Alanine <=> Pyruvate. L-Alanine + Glyoxylate <=> Pyruvate + Glycine (R00369, EC 2.6.1.-). Catalysed by 2-aminoadipate transaminase: CDI07_08300.

Modules complete in this genome
* Pyruvate oxidation, pyruvate => acetyl-CoA (M00307)
